homocysteine and cysteine interconversion in an organism or community that the file does not name
Subsystem of filtered-Reactions.tbl (DriesClose/Validation-PaRMMoSaHN), a genome-scale metabolic model of an organism or community that the file does not name. It holds 20 reactions and 2 genes.

1. L-Cystine L-Cysteine-lyase (deaminating) (rxn01735_c0), EC 4.4.1.1, 4.2.1.15
   H2O + L-Cystine ⇌ Pyruvate + NH3 + Thiocysteine  (cytosol)
   Genes: OCPOBL_12685 or OCPOBL_19715
   KEGG R02408; MetaNetX MNXR96943

2. Selenomethionine methanethiol-lyase (deaminating) (rxn03263_c0), EC 4.4.1.11
   H2O + Selenomethionine ⇌ NH3 + 2-Oxobutyrate + Methaneselenol  (cytosol)
   Genes: OCPOBL_12685 or OCPOBL_19715
   KEGG R04770; MetaNetX MNXR109104

3. Selenocystathionine Lysteine-lyase (deaminating) (rxn03374_c0), EC 4.4.1.1, 4.2.1.15
   H2O + Selenocystathionine ⇌ NH3 + 2-Oxobutyrate + Selenocysteine  (cytosol)
   Genes: OCPOBL_19715
   KEGG R04930; MetaNetX MNXR104315

4. O-Acetylhomoserine succinate-lyase (adding cysteine) (rxn03382_c0), EC 2.5.1.48
   Selenocysteine + O-Acetylhomoserine ⇌ H+ + Acetate + Selenocystathionine  (cytosol)
   Genes: OCPOBL_12685 or OCPOBL_19715

5. O-Acetyl-L-homoserine succinate-lyase (adding cysteine) (rxn02302_c0), EC 2.5.1.48
   O-Acetyl-L-homoserine + L-Cysteine ⇌ H+ + Acetate + Cystathionine  (cytosol)
   Genes: OCPOBL_12685 or OCPOBL_19715

6. L-cystathionine cysteine-lyase (deaminating; 2-oxobutanoate-forming) (rxn00742_c0), EC 4.4.1.1, 4.2.1.15
   H2O + Cystathionine → NH3 + 2-Oxobutyrate + L-Cysteine  (cytosol)
   Genes: OCPOBL_19715

7. L-Cysteine hydrogen-sulfide-lyase (deaminating; pyruvate-forming) (rxn00566_c0), EC 4.4.1.1, 4.2.1.15
   H2O + L-Cysteine → Pyruvate + H+ + NH3 + H2S  (cytosol)
   Genes: OCPOBL_12685 or OCPOBL_19715
   KEGG R00782; MetaNetX MNXR96994

8. O4-succinyl-L-homoserine:hydrogen sulfide S-(3-amino-3-carboxypropyl)transferase (rxn05957_c0), EC 2.5.1.48
   H2S + O-Succinyl-L-homoserine ⇌ Homocysteine + Succinate  (cytosol)
   Genes: OCPOBL_12685 or OCPOBL_19715
   KEGG R01288; MetaNetX MNXR104382

9. O-Succinyl-L-homoserine succinate-lyase (adding cysteine) (rxn01816_c0), EC 2.5.1.48
   H+ + Cystathionine + Succinate ⇌ L-Cysteine + O-Succinyl-L-homoserine  (cytosol)
   Genes: OCPOBL_12685 or OCPOBL_19715
   KEGG R02508; MetaNetX MNXR107552

10. O-Succinyl-L-homoserine succinate-lyase (adding cysteine) (rxn15395_c0), EC 2.5.1.48
   L-Cysteine + O-Succinyl-L-homoserine ⇌ H+ + Succinate + (2R)-2-azaniumyl-4-{[(2R)-2-azaniumyl-2-carboxylatoethyl]sulfanyl}butanoate  (cytosol)
   Genes: OCPOBL_12685 or OCPOBL_19715

11. O4-succinyl-L-homoserine:L-selenocysteine Se-(3-amino-3-carboxypropyl)transferase (rxn03383_c0), EC 2.5.1.48
   Selenocysteine + O-Succinylhomoserine ⇌ H+ + Succinate + Selenocystathionine  (cytosol)
   Genes: OCPOBL_12685 or OCPOBL_19715

12. Selenocystathionine L-homocysteine-lyase (deaminating) (rxn03379_c0), EC 4.4.1.13, 4.4.1.6, 4.4.1.8
   H2O + Selenocystathionine → Pyruvate + NH3 + Selenohomocysteine  (cytosol)
   Genes: OCPOBL_12685
   KEGG R04941; MetaNetX MNXR104316

13. O-phosphorylhomoserine:selenocysteine Se-(3-amino-3-carboxypropyl)transferase (rxn06820_c0), EC 2.5.1.48
   Selenocysteine + O-Phosphorylhomoserine ⇌ H+ + Phosphate + Selenocystathionine  (cytosol)
   Genes: OCPOBL_12685 or OCPOBL_19715
   KEGG R04944; MetaNetX MNXR109239

14. L-cystathionine L-homocysteine-lyase (deaminating; pyruvate-forming) (rxn15166_c0), EC 4.4.1.13, 4.4.1.6, 4.4.1.8
   H2O + (2R)-2-azaniumyl-4-{[(2R)-2-azaniumyl-2-carboxylatoethyl]sulfanyl}butanoate → Pyruvate + NH3 + Homocysteine  (cytosol)
   Genes: OCPOBL_12685

15. O-succinylhomoserine lyase (methanethiol) (rxn09948_c0), EC 2.5.1.48
   MTTL + O-Succinyl-L-homoserine → H+ + L-Methionine + Succinate  (cytosol)
   Genes: OCPOBL_12685 or OCPOBL_19715

16. Cystathionine L-homocysteine-lyase (deaminating) (rxn00950_c0), EC 4.4.1.13, 4.4.1.6, 4.4.1.8
   H2O + Cystathionine → Pyruvate + NH3 + Homocysteine  (cytosol)
   Genes: OCPOBL_12685

17. O-phosphorylhomoserine:selenocysteine Se-(3-amino-3-carboxypropyl)transferase (rxn15500_c0), EC 2.5.1.48
   O-Phospho-L-homoserine + Selenocysteine → Phosphate + Selenocystathionine  (cytosol)
   Genes: OCPOBL_12685 or OCPOBL_19715

18. S-Alkyl-L-cysteine alkylthiol-lyase (deaminating) (rxn06282_c0), EC 4.4.1.13, 4.4.1.6, 4.4.1.8
   H+ + H2O + S-Alkyl-L-cysteine → Pyruvate + NH3 + Alkyl thiol  (cytosol)
   Genes: OCPOBL_12685
   KEGG R02953; MetaNetX MNXR107849

19. RS-CH2-CH(NH3+)COO- thiol-lyase (deaminating) (rxn06404_c0), EC 4.4.1.13, 4.4.1.6, 4.4.1.8
   H+ + H2O + S-Aryl-L-cysteine → Pyruvate + NH3 + RSH  (cytosol)
   Genes: OCPOBL_12685
   KEGG R03528; MetaNetX MNXR108231

20. 2-Aminobut-2-enoate aminohydrolase (spontaneous) (rxn14167_c0), EC 4.4.1.2
   H2O + 2-Aminobut-2-enoate → NH3 + 2-Oxobutyrate  (cytosol)
   Genes: OCPOBL_12685 or OCPOBL_19715
   KEGG R08637; MetaNetX MNXR112157